One subsystem of AGORA2 Bacillus thuringiensis serovar pondicheriensis BGSC 4BA1, a genome-scale metabolic model of Bacillus thuringiensis serovar pondicheriensis BGSC 4BA1, version 2.01: 75 reactions and 39 genes.

reaction | equation | compartment | EC | gene rule | PMID
CDP-glycerol polyglycerophosphate glycerophosphotransferase | N-Acetyl-beta-D-mannosaminyl-1,4-N-acetyl-D- glucosaminyldiphosphoundecaprenol + 45 CDPglycerol ⇌ 45 CMP + 45 H+ + Prenol-45n teichoic acid | cytosol | - | - | -
D-alanine-polyphosphoribitol ligase | 45 D-alanine + 45 ATP + Prenol-45n teichoic acid → 45 AMP + 45 H2O + 45 Diphosphate + Prenol-45n teichoic acid-alanine substituted | cytosol | - | (BTHUR0010_RS13595 or BTHUR0010_RS06540) and BTHUR0010_RS06555 and BTHUR0010_RS06550 and BTHUR0010_RS06545 | -
Teichoic acid D-alanine substituted export | Peptidoglycan polymer (n-1 subunits) + Prenol-45n teichoic acid-alanine substituted ⇌ glycerol teichoic acid (n=45), linked, D-ala substituted + Undecaprenyl phosphate | cytosol | - | unknown gene and BTHUR0010_RS30385 | -
UDP-N-acetylglucosamine:undecaprenylphosphate N-acetylglucosamine -1-phosphate transferase | UDP-N-acetyl-alpha-D-glucosamine(2-) + Undecaprenyl phosphate → UMP + Undecaprenyl diphospho N-acetyl-glucosamine | cytosol | 2.7.8.33 | BTHUR0010_RS25065 | -
Minor teichoic acid synthesis (n=30) | H2O + 30 UDP-N-acetyl-D-galactosamine(2-) + 30 UDPglucose ⇌ minor teichoic acid (acetylgalactosamine glucose phosphate, n=30) + 30 UDP + 30 UMP | cytosol | - | - | -
teichuronic acid n=45 unlinked GalNAc-GlcA repeated | 45 UDP-N-acetyl-D-galactosamine(2-) + 45 UDP-D-glucuronate ⇌ 45 H+ + teichuronic acid (GlcA + GalNac, 45 repeating unit) + 45 UDP + 45 UMP | cytosol | - | unknown genes and BTHUR0010_RS07660 and unknown gene and (BTHUR0010_RS07655 or BTHUR0010_RS25435) | -
phospho-N-acetylmuramoyl-pentapeptide-transferase (gamma-glutamate) | UDP-N-acetylmuramoyl-L-alanyl-gamma-D-glutamyl-L-lysyl-D-alanyl-D-alanine + Undecaprenyl phosphate → Undecaprenyl-diphospho-N-acetylmuramoyl-L-alanyl-gamma-D-glutamyl-L-lysyl-D-alanyl-D-alanine + UMP | cytosol | 2.7.8.13 | BTHUR0010_RS18855 | -
UDP-N-acetylglucosamine-N-acetylmuramyl-(pentapeptide)pyrophosphoryl-undecaprenol N-acetylglucosamine transferase | Undecaprenyl-diphospho-N-acetylmuramoyl-L-alanyl-gamma-D-glutamyl-L-lysyl-D-alanyl-D-alanine + UDP-N-acetyl-alpha-D-glucosamine(2-) → H+ + Undecaprenyl-diphospho-N-acetylmuramoyl-(N-acetylglucosamine)-L-alanyl-gamma-D-glutamyl-L-lysyl-D-alanyl-D-alanine + UDP | cytosol | 2.4.1.227 | BTHUR0010_RS18840 or BTHUR0010_RS20585 | -
glutamine synthetase (uaaGgla) | ATP + Ammonium + Undecaprenyl-diphospho-N-acetylmuramoyl-(N-acetylglucosamine)-L-alanyl-gamma-D-glutamyl-L-lysyl-D-alanyl-D-alanine → ADP + H+ + phosphate + Undecaprenyl-diphospho-N-acetylmuramoyl-(N-acetylglucosamine)-L-alanyl-D-isoglutaminyl-L-lysyl-D-alanyl-D-alanine | cytosol | 6.3.1.2 | BTHUR0010_RS17830 | -
phospho-N-acetylmuramoyl-pentapeptide-transferase (meso-2,6-diaminopimelate) | Undecaprenyl phosphate + UDP-N-acetylmuramoyl-L-alanyl-D-glutamyl-meso-2,6-diaminopimeloyl-D-alanyl-D-alanine → Undecaprenyl-diphospho-N-acetylmuramoyl-L-alanyl-D-glutamyl-meso-2,6-diaminopimeloyl-D-alanyl-D-alanine + UMP | cytosol | 2.7.8.13 | BTHUR0010_RS18855 | -
UDP-N-acetylglucosamine-N-acetylmuramyl-(pentapeptide)pyrophosphoryl-undecaprenol N-acetylglucosamine transferase | UDP-N-acetyl-alpha-D-glucosamine(2-) + Undecaprenyl-diphospho-N-acetylmuramoyl-L-alanyl-D-glutamyl-meso-2,6-diaminopimeloyl-D-alanyl-D-alanine → H+ + Undecaprenyl-diphospho-N-acetylmuramoyl-(N-acetylglucosamine)-L-ala-D-glu-meso-2,6-diaminopimeloyl-D-ala-D-ala + UDP | cytosol | 2.4.1.227 | BTHUR0010_RS18840 or BTHUR0010_RS20585 | -
glutamine synthetase (uaagmda) | ATP + Ammonium + Undecaprenyl-diphospho-N-acetylmuramoyl-(N-acetylglucosamine)-L-ala-D-glu-meso-2,6-diaminopimeloyl-D-ala-D-ala → ADP + H+ + phosphate + Undecaprenyl-diphospho-N-acetylmuramoyl-(N-acetylglucosamine)-L-alanyl-D-glutaminyl-meso-2,6-diaminopimeloyl-D-alanyl-D-alanine | cytosol | 6.3.1.2 | BTHUR0010_RS17830 | -
Peptidoglycan subunit synthesis | Peptidoglycan polymer (n-1 subunits) + H+ + Undecaprenyl-diphospho-N-acetylmuramoyl-(N-acetylglucosamine)-L-ala-D-glu-meso-2,6-diaminopimeloyl-D-ala-D-ala → Peptidoglycan polymer (n subunits) + CO2 + Undecaprenyl diphosphate | cytosol | - | BTHUR0010_RS26330 or BTHUR0010_RS05110 or BTHUR0010_RS11125 or BTHUR0010_RS07465 or BTHUR0010_RS06985 | -
undecaprenyl-diphosphatase | H2O + Undecaprenyl diphosphate → H+ + phosphate + Undecaprenyl phosphate | cytosol | 3.6.1.27 | BTHUR0010_RS12910 or BTHUR0010_RS06615 or BTHUR0010_RS02815 or BTHUR0010_RS01465 | -
Teichoic acid glucose substituted export | Peptidoglycan polymer (n-1 subunits) + Prenol-45n teichoic acid-glucose substituted ⇌ glycerol teichoic acid (n=45), linked, glucose substituted + Undecaprenyl phosphate | cytosol | - | BTHUR0010_RS30385 and unknown gene | -
Teichoic acid unsubstituted export | Peptidoglycan polymer (n-1 subunits) + Prenol-45n teichoic acid ⇌ glycerol teichoic acid (n=45), linked, unsubstituted + Undecaprenyl phosphate | cytosol | - | BTHUR0010_RS30385 and unknown gene | -
Polyglycerol-phosphate alpha-glucosyltransferase | Prenol-45n teichoic acid + 45 UDPglucose ⇌ 45 H+ + Prenol-45n teichoic acid-glucose substituted + 45 UDP | cytosol | - | BTHUR0010_RS26100 | -
glucosamine-1-phosphate N-acetyltransferase | Acetyl-CoA + D-Glucosamine 1-phosphate → N-Acetyl-D-glucosamine 1-phosphate + CoA + H+ | cytosol | 2.3.1.157 | 527029.3.2123_5_4.peg | -
glutamine synthetase (uaaAgld) | ATP + Ammonium + Undecaprenyl-diphospho-N-acetylmuramoyl-(N-acetylglucosamine)-L-alanyl-D-glutamyl-L-lysyl-D-alanyl-D-alanine → ADP + H+ + phosphate + Undecaprenyl-diphospho-N-acetylmuramoyl-(N-acetylglucosamine)-L-alanyl-D-glutaminyl-L-lysyl-D-alanyl-D-alanine | cytosol | 6.3.1.2 | BTHUR0010_RS17830 | -
Hexadecanoyl(palmitoyl)-glycerol-3-phosphate O-acyltransferase | Glycerol 3-phosphate + fa6coa,Iso-C16:0 CoA Isohexadecanoyl-CoA ⇌ 1-hexadecanoyl-sn-glycerol 3-phosphate + CoA | cytosol | - | BTHUR0010_RS18545 and BTHUR0010_RS17485 | -
isoheptadecanoyl-UDP-glucosyltransferase (monoglucosyl) | 1,2-Diisoheptadecanoyl-sn-glycerol + UDPglucose ⇌ H+ + Monoglucosyl-1,2 diisoheptadecanoylglycerol + UDP | cytosol | - | BTHUR0010_RS02340 | -
isoheptadecanoyl-UDP-glucosyltransferase (diglucosyl) | Monoglucosyl-1,2 diisoheptadecanoylglycerol + UDPglucose ⇌ Diglucosyl-1,2 diisoheptadecanoylglycerol + H+ + UDP | cytosol | - | BTHUR0010_RS02340 | -
isoheptadecanoyl-lipoteichoic acid synthesis (n=24), linked, unsubstituted | 24 CDPglycerol + Diglucosyl-1,2 diisoheptadecanoylglycerol ⇌ 24 CMP + 24 H+ + Isoheptadecanoyllipoteichoic acid (n=24), linked, unsubstituted | cytosol | 2.7.8.12 | - | -
Isoheptadecanoyl-lipoteichoic acid synthesis n=24 linked glucose substituted | Isoheptadecanoyllipoteichoic acid (n=24), linked, unsubstituted + 24 UDPglucose ⇌ 24 H+ + Isoheptadecanoyllipoteichoic acid (n=24), linked, glucose substituted + 24 UDP | cytosol | - | BTHUR0010_RS26100 | -
Isoheptadecanoyl-lipoteichoic acid synthesis n=24 unlinked D-alanine substituted | 24 D-alanine + 24 ATP + Isoheptadecanoyllipoteichoic acid (n=24), linked, unsubstituted → 24 AMP + 24 H2O + Isoheptadecanoyllipoteichoic acid (n=24), linked, D-alanine substituted + 24 Diphosphate | cytosol | - | BTHUR0010_RS06540 or BTHUR0010_RS13595 | -
isoheptadecanoyl-lipoteichoic acid synthesis (n=24), linked, N-acetylglucosamine substituted | Isoheptadecanoyllipoteichoic acid (n=24), linked, unsubstituted + 24 UDP-N-acetyl-alpha-D-glucosamine(2-) ⇌ 24 H+ + Isoheptadecanoyllipoteichoic acid (n=24), linked, N-acetyl-D-glucosamine + 24 UDP | cytosol | 2.7.8.- | BTHUR0010_RS25065 | -
isopentadecanoyl-UDP-glucosyltransferase (monoglucosyl) | 1,2-Diisopentadecanoyl-sn-glycerol + UDPglucose ⇌ H+ + Monoglucosyl-1,2 diisopentadecanoylglycerol + UDP | cytosol | - | BTHUR0010_RS02340 | -
isopentadecanoyl-UDP-glucosyltransferase (diglucosyl) | Monoglucosyl-1,2 diisopentadecanoylglycerol + UDPglucose ⇌ Diglucosyl-1,2 diisopentadecanoylglycerol + H+ + UDP | cytosol | - | BTHUR0010_RS02340 | -
isotetradecanoyl-UDP-glucosyltransferase (monoglucosyl) | 1,2-Diisotetradecanoyl-sn-glycerol + UDPglucose ⇌ H+ + Monoglucosyl-1,2 diisotetradecanoylglycerol + UDP | cytosol | - | BTHUR0010_RS02340 | -
isotetradecanoyl-UDP-glucosyltransferase (diglucosyl) | Monoglucosyl-1,2 diisotetradecanoylglycerol + UDPglucose ⇌ Diglucosyl-1,2 diisotetradecanoylglycerol + H+ + UDP | cytosol | - | BTHUR0010_RS02340 | -
isohexadecanoyl-UDP-glucosyltransferase (monoglucosyl) | 1,2-Diisohexadecanoyl-sn-glycerol + UDPglucose ⇌ H+ + Monoglucosyl-1,2 diisohexadecanoylglycerol + UDP | cytosol | - | BTHUR0010_RS02340 | -
isohexadecanoyl-UDP-glucosyltransferase (diglucosyl) | Monoglucosyl-1,2 diisohexadecanoylglycerol + UDPglucose ⇌ Diglucosyl-1,2 diisohexadecanoylglycerol + H+ + UDP | cytosol | - | BTHUR0010_RS02340 | -
Myristoyl-UDP-glucosyltransferase monoglucosyl | 1,2-Diacyl-sn-glycerol (ditetradecanoyl, n-C14:0) + UDPglucose ⇌ H+ + Monoglucosyl-1,2 dimyristoylglycerol + UDP | cytosol | - | BTHUR0010_RS02340 | -
Myristoyl-UDP-glucosyltransferase diglucosyl | Monoglucosyl-1,2 dimyristoylglycerol + UDPglucose ⇌ Diglucosyl-1,2 dimyristoylglycerol + H+ + UDP | cytosol | - | BTHUR0010_RS02340 | -
phosphoglucosamine mutase | D-Glucosamine 1-phosphate ⇌ D-Glucosamine 6-phosphate | cytosol | 5.4.2.10 | 527029.3.3351_3.peg | -
Palmitoyl-UDP-glucosyltransferase monoglucosyl | 1,2-Diacyl-sn-glycerol (dihexadecanoyl, n-C16:0) + UDPglucose ⇌ H+ + Monoglucosyl-1,2 dipalmitoylglycerol + UDP | cytosol | - | BTHUR0010_RS02340 | -
Palmitoyl-UDP-glucosyltransferase diglucosyl | Monoglucosyl-1,2 dipalmitoylglycerol + UDPglucose ⇌ Diglucosyl-1,2 dipalmitoylglycerol + H+ + UDP | cytosol | - | BTHUR0010_RS02340 | -
Stearoyl-glycerol-3-phosphate O-acyltransferase | Glycerol 3-phosphate + Stearoyl-CoA (n-C18:0CoA) → 1-octadecanoyl-sn-glycerol 3-phosphate + CoA | cytosol | - | BTHUR0010_RS18545 and BTHUR0010_RS17485 | -
Stearoyl-UDP-glucosyltransferase monoglucosyl | 1,2-Diacyl-sn-glycerol (dioctadecanoyl, n-C18:0) + UDPglucose → H+ + Monoglucosyl-1,2 distearoylglycerol + UDP | cytosol | - | BTHUR0010_RS02340 | -
Stearoyl-UDP-glucosyltransferase diglucosyl | Monoglucosyl-1,2 distearoylglycerol + UDPglucose → Diglucosyl-1,2 distearoylglycerol + H+ + UDP | cytosol | - | BTHUR0010_RS02340 | -
stearoyl-lipoteichoic acid synthesis (n=24), linked, unsubstituted | 24 CDPglycerol + Diglucosyl-1,2 distearoylglycerol ⇌ 24 CMP + 24 H+ + Stearoyllipoteichoic acid (n=24), linked, unsubstituted | cytosol | 2.7.8.12 | - | -
Stearoyl-lipoteichoic acsd synthesis n=24 linked glucose substituted | Stearoyllipoteichoic acid (n=24), linked, unsubstituted + 24 UDPglucose ⇌ 24 H+ + Stearoyllipoteichoic acid (n=24), linked, glucose substituted + 24 UDP | cytosol | - | BTHUR0010_RS26100 | -
Stearoyl-lipoteichoic acid synthesis n=24 unlinked D-alanine substituted | 24 D-alanine + 24 ATP + Stearoyllipoteichoic acid (n=24), linked, unsubstituted → 24 AMP + 24 H2O + 24 Diphosphate + Stearoyllipoteichoic acid (n=24), linked, D-alanine substituted | cytosol | - | BTHUR0010_RS06540 or BTHUR0010_RS13595 | -
stearoyl-lipoteichoic acid synthesis (n=24), linked, N-acetylglucosamine substituted | Stearoyllipoteichoic acid (n=24), linked, unsubstituted + 24 UDP-N-acetyl-alpha-D-glucosamine(2-) ⇌ 24 H+ + Stearoyllipoteichoic acid (n=24), linked, N-acetyl-D-glucosamine + 24 UDP | cytosol | 2.7.8.- | BTHUR0010_RS25065 | -
Tetradecanoyl-CoA(myristoyl)-glycerol-3-phosphate O-acyltransferase | Glycerol 3-phosphate + Tetradecanoyl-CoA (n-C14:0CoA) ⇌ 1-tetradecanoyl-sn-glycerol 3-phosphate + CoA | cytosol | - | BTHUR0010_RS18545 and BTHUR0010_RS17485 | -
DTDP-4-Dehydrorhamnose 3, 5-Epimerase | dTDP-4-dehydro-6-deoxy-alpha-D-glucose(2-) → dTDP-4-dehydro-6-deoxy-L-mannose(2-) | cytosol | 5.1.3.13 | BTHUR0010_RS05800 | -
anteisoheptadecanoyl-lipoteichoic acid synthesis (n=24), linked, unsubstituted | 24 CDPglycerol + Diglucosyl-1,2 dianteisoheptadecanoylglycerol ⇌ Anteisoheptadecanoyllipoteichoic acid (n=24), linked, unsubstituted + 24 CMP + 24 H+ | cytosol | 2.7.8.12 | - | -
Anteisoheptadecanoyl-lipoteichoic acid synthesis n=24 linked glucose substituted | Anteisoheptadecanoyllipoteichoic acid (n=24), linked, unsubstituted + 24 UDPglucose ⇌ Anteisoheptadecanoyllipoteichoic acid (n=24), linked, glucose substituted + 24 H+ + 24 UDP | cytosol | - | BTHUR0010_RS26100 | -
Anteisoheptadecanoyl-lipoteichoic acid synthesis n=24 unlinked D-alanine substituted | Anteisoheptadecanoyllipoteichoic acid (n=24), linked, unsubstituted + 24 D-alanine + 24 ATP → Anteisoheptadecanoyllipoteichoic acid (n=24), linked, D-alanine substituted + 24 AMP + 24 H2O + 24 Diphosphate | cytosol | - | BTHUR0010_RS06540 or BTHUR0010_RS13595 | -
anteisoheptadecanoyl-lipoteichoic acid synthesis (n=24), linked, N-acetylglucosamine substituted | Anteisoheptadecanoyllipoteichoic acid (n=24), linked, unsubstituted + 24 UDP-N-acetyl-alpha-D-glucosamine(2-) ⇌ Anteisoheptadecanoyllipoteichoic acid (n=24), linked, N-acetyl-D-glucosamine + 24 H+ + 24 UDP | cytosol | 2.7.8.- | BTHUR0010_RS25065 | -
Myristoyl-lipoteichoic acid synthesis n=24 linked glucose substituted | Myristoyllipoteichoic acid (n=24), linked, unsubstituted + 24 UDPglucose ⇌ 24 H+ + Myristoyllipoteichoic acid (n=24), linked, glucose substituted + 24 UDP | cytosol | - | BTHUR0010_RS26100 | -
Palmitoyl-lipoteichoic acid synthesis n=24 linked glucose substituted | Palmitoyllipoteichoic acid (n=24), linked, unsubstituted + 24 UDPglucose ⇌ 24 H+ + Palmitoyllipoteichoic acid (n=24), linked, glucose substituted + 24 UDP | cytosol | - | BTHUR0010_RS26100 | -
Anteisopentadecanoyl-lipoteichoic acid synthesis n=24 linked glucose substituted | Anteisopentadecanoyllipoteichoic acid (n=24), linked, unsubstituted + 24 UDPglucose ⇌ Anteisopentadecanoyllipoteichoic acid (n=24), linked, glucose substituted + 24 H+ + 24 UDP | cytosol | - | BTHUR0010_RS26100 | -
Isotetradecanoyl-lipoteichoic acid synthesis n=24 linked glucose substituted | Isotetradecanoyllipoteichoic acid (n=24), linked, unsubstituted + 24 UDPglucose ⇌ 24 H+ + Isotetradecanoyllipoteichoic acid (n=24), linked, glucose substituted + 24 UDP | cytosol | - | BTHUR0010_RS26100 | -
Isopentadecanoyl-lipoteichoic acid synthesis n=24 linked glucose substituted | Isopentadecanoyllipoteichoic acid (n=24), linked, unsubstituted + 24 UDPglucose ⇌ 24 H+ + Isopentadecanoyllipoteichoic acid (n=24), linked, glucose substituted + 24 UDP | cytosol | - | BTHUR0010_RS26100 | -
Isohexadecanoyl-lipoteichoic acid synthesis n=24 linked glucose substituted | Isohexadecanoyllipoteichoic acid (n=24), linked, unsubstituted + 24 UDPglucose ⇌ 24 H+ + Isohexadecanoyllipoteichoic acid (n=24), linked, glucose substituted + 24 UDP | cytosol | - | BTHUR0010_RS26100 | -
Myristoyl-lipoteichoic acid synthesis n=24 unlinked D-alanine substituted | 24 D-alanine + 24 ATP + Myristoyllipoteichoic acid (n=24), linked, unsubstituted → 24 AMP + 24 H2O + Myristoyllipoteichoic acid (n=24), linked, D-alanine substituted + 24 Diphosphate | cytosol | - | BTHUR0010_RS06540 or BTHUR0010_RS13595 | -
Palmitoyl-lipoteichoic acid synthesis n=24 unlinked D-alanine substituted | 24 D-alanine + 24 ATP + Palmitoyllipoteichoic acid (n=24), linked, unsubstituted → 24 AMP + 24 H2O + Palmitoyllipoteichoic acid (n=24), linked, D-alanine substituted + 24 Diphosphate | cytosol | - | BTHUR0010_RS06540 or BTHUR0010_RS13595 | -
Anteisopentadecanoyl-lipoteichoic acid synthesis n=24 unlinked D-alanine substituted | Anteisopentadecanoyllipoteichoic acid (n=24), linked, unsubstituted + 24 D-alanine + 24 ATP → Anteisopentadecanoyllipoteichoic acid (n=24), linked, D-alanine substituted + 24 AMP + 24 H2O + 24 Diphosphate | cytosol | - | BTHUR0010_RS13595 or BTHUR0010_RS06540 | -
Isotetradecanoyl-lipoteichoic acid synthesis n=24 unlinked D-alanine substituted | 24 D-alanine + 24 ATP + Isotetradecanoyllipoteichoic acid (n=24), linked, unsubstituted → 24 AMP + 24 H2O + Isotetradecanoyllipoteichoic acid (n=24), linked, D-alanine substituted + 24 Diphosphate | cytosol | - | BTHUR0010_RS06540 or BTHUR0010_RS13595 | -
Isopentadecanoyl-lipoteichoic acid synthesis n=24 unlinked D-alanine substituted | 24 D-alanine + 24 ATP + Isopentadecanoyllipoteichoic acid (n=24), linked, unsubstituted → 24 AMP + 24 H2O + Isopentadecanoyllipoteichoic acid (n=24), linked, D-alanine substituted + 24 Diphosphate | cytosol | - | BTHUR0010_RS13595 or BTHUR0010_RS06540 | -
Isohexadecanoyl-lipoteichoic acid synthesis n=24 unlinked D-alanine substituted | 24 D-alanine + 24 ATP + Isohexadecanoyllipoteichoic acid (n=24), linked, unsubstituted → 24 AMP + 24 H2O + Isohexadecanoyllipoteichoic acid (n=24), linked, D-alanine substituted + 24 Diphosphate | cytosol | - | BTHUR0010_RS06540 or BTHUR0010_RS13595 | -
myristoyl-lipoteichoic acid synthesis (n=24), linked, N-acetylglucosamine substituted | Myristoyllipoteichoic acid (n=24), linked, unsubstituted + 24 UDP-N-acetyl-alpha-D-glucosamine(2-) ⇌ 24 H+ + Myristoyllipoteichoic acid (n=24), linked, N-acetyl-D-glucosamine + 24 UDP | cytosol | 2.7.8.- | BTHUR0010_RS25065 | -
palmitoyl-lipoteichoic acid synthesis (n=24), linked, N-acetylglucosamine substituted | Palmitoyllipoteichoic acid (n=24), linked, unsubstituted + 24 UDP-N-acetyl-alpha-D-glucosamine(2-) ⇌ 24 H+ + Palmitoyllipoteichoic acid (n=24), linked, N-acetyl-D-glucosamine + 24 UDP | cytosol | 2.7.8.- | BTHUR0010_RS25065 | -
anteisopentadecanoyl-lipoteichoic acid synthesis (n=24), linked, N-acetylglucosamine substituted | Anteisopentadecanoyllipoteichoic acid (n=24), linked, unsubstituted + 24 UDP-N-acetyl-alpha-D-glucosamine(2-) ⇌ Anteisopentadecanoyllipoteichoic acid (n=24), linked, N-acetyl-D-glucosamine + 24 H+ + 24 UDP | cytosol | 2.7.8.- | BTHUR0010_RS25065 | -
isotetradecanoyl-lipoteichoic acid synthesis (n=24), linked, N-acetylglucosamine substituted | Isotetradecanoyllipoteichoic acid (n=24), linked, unsubstituted + 24 UDP-N-acetyl-alpha-D-glucosamine(2-) ⇌ 24 H+ + Isotetradecanoyllipoteichoic acid (n=24), linked, N-acetyl-D-glucosamine + 24 UDP | cytosol | 2.7.8.- | BTHUR0010_RS25065 | -
isopentadecanoyl-lipoteichoic acid synthesis (n=24), linked, N-acetylglucosamine substituted | Isopentadecanoyllipoteichoic acid (n=24), linked, unsubstituted + 24 UDP-N-acetyl-alpha-D-glucosamine(2-) ⇌ 24 H+ + Isopentadecanoyllipoteichoic acid (n=24), linked, N-acetyl-D-glucosamine + 24 UDP | cytosol | 2.7.8.- | BTHUR0010_RS25065 | -
isohexadecanoyl-lipoteichoic acid synthesis (n=24), linked, N-acetylglucosamine substituted | Isohexadecanoyllipoteichoic acid (n=24), linked, unsubstituted + 24 UDP-N-acetyl-alpha-D-glucosamine(2-) ⇌ 24 H+ + Isohexadecanoyllipoteichoic acid (n=24), linked, N-acetyl-D-glucosamine + 24 UDP | cytosol | 2.7.8.- | BTHUR0010_RS25065 | -
UDP-N-acetylenolpyruvoylglucosamine reductase | H+ + NADPH + UDP-N-acetyl-3-O-(1-carboxyvinyl)-D-glucosamine → NADP+ + UDP-N-acetylmuramate | cytosol | 1.1.1.158 | BTHUR0010_RS07905 or BTHUR0010_RS18835 or BTHUR0010_RS24525 | -
UDP-N-acetylmuramoyl-L-alanine synthetase | L-alanine + ATP + UDP-N-acetylmuramate → ADP + H+ + phosphate + UDP-N-acetylmuramoyl-L-alanine | cytosol | 6.3.2.8 | BTHUR0010_RS22835 | -
UDP-N-acetylmuramoyl-L-alanyl-D-glutamate synthetase | ATP + D-Glutamate + UDP-N-acetylmuramoyl-L-alanine → ADP + H+ + phosphate + UDP-N-acetylmuramoyl-L-alanyl-D-glutamate | cytosol | 6.3.2.9 | BTHUR0010_RS18850 | -
UDP-N-acetylmuramoyl-L-alanyl-D-glutamyl-meso-2,6-diaminopimelate synthetase | meso-2,6-Diaminoheptanedioate + ATP + UDP-N-acetylmuramoyl-L-alanyl-D-glutamate → ADP + H+ + phosphate + UDP-N-acetylmuramoyl-L-alanyl-D-gamma-glutamyl-meso-2,6-diaminopimelate | cytosol | 6.3.2.13 | BTHUR0010_RS18860 | -
UDP-N-acetylmuramoyl-L-alanyl-D-glutamyl-meso-2,6-diaminopimeloyl-D-alanyl-D-alanine synthetase | D-Alanyl-D-alanine + ATP + UDP-N-acetylmuramoyl-L-alanyl-D-gamma-glutamyl-meso-2,6-diaminopimelate → ADP + H+ + phosphate + UDP-N-acetylmuramoyl-L-alanyl-D-glutamyl-meso-2,6-diaminopimeloyl-D-alanyl-D-alanine | cytosol | 6.3.2.15 | - | -
Undecaprenyl diphosphate synthase | Farnesyl diphosphate + 8 Isopentenyl diphosphate → 8 Diphosphate + Undecaprenyl diphosphate | cytosol | 2.5.1.31 | BTHUR0010_RS18395 | -
URFGTT | 2-Octaprenyl-6-methoxy-1,4-benzoquinone + S-Adenosyl-L-methionine → 2-Octaprenyl-3-methyl-6-methoxy-1,4-benzoquinone + S-Adenosyl-L-homocysteine + H+ | cytosol | 2.1.1.- | 527029.3.2200_13.peg or 527029.3.2767_13.peg | -

Subsystem: Cell wall biosynthesis